Pyruvate metabolism in Staphylococcus aureus M0673
Subsystem of AGORA2 Staphylococcus aureus M0673, a genome-scale metabolic model of Staphylococcus aureus M0673, version 2.01. It holds 22 reactions and 27 genes.

1. aldehyde dehydrogenase (aminoacetaldehyde, nad[c]), EC 1.2.1.3
   Aminoacetaldehyde + Water + Nicotinamide adenine dinucleotide ⇌ Glycine + 2 proton + Nicotinamide adenine dinucleotide - reduced  (cytosol)
   Genes: B460_RS13430 or B460_RS14340
   MetaNetX MNXR27865

2. acetoin dehydrogenase, EC 1.1.1.5
   (R)-Acetoin + Nicotinamide adenine dinucleotide → Diacetyl + proton + Nicotinamide adenine dinucleotide - reduced  (cytosol)
   Genes: B460_RS17625 or B460_RS04450
   MetaNetX MNXR15024

3. 2-Oxogluterate synthase, EC 1.2.4.2, 1.8.1.4, 2.3.1.61
   Carbon dioxide + Nicotinamide adenine dinucleotide - reduced + Succinyl-CoA → 2-Oxoglutarate + Coenzyme A + Nicotinamide adenine dinucleotide  (cytosol)
   Genes: B460_RS10585 or B460_RS10580
   MetaNetX MNXR595

4. alcohol dehydrogenase (glycerol), EC 1.1.1.1
   D-Glyceraldehyde + proton + Nicotinamide adenine dinucleotide - reduced ⇌ Glycerol + Nicotinamide adenine dinucleotide  (cytosol)
   Genes: B460_RS06740 or B460_RS04560
   MetaNetX MNXR68334

5. Dihydroxyacetone phosphotransferase, EC 2.7.1.121
   glycerone + Phosphoenolpyruvate → Dihydroxyacetone phosphate + Pyruvate  (cytosol)
   Genes: B460_RS06965 or B460_RS06965 or B460_RS06960 or B460_RS06955
   MetaNetX MNXR1539

6. D-Lactate Dehydrogenase, EC 1.1.1.28
   D-lactate + Nicotinamide adenine dinucleotide ⇌ proton + Nicotinamide adenine dinucleotide - reduced + Pyruvate  (cytosol)
   Genes: B460_RS16405 or B460_RS16585
   Rhea 16372; KEGG R00704; MetaNetX MNXR101037

7. pyruvate formate lyase, EC 2.3.1.54
   Coenzyme A + Pyruvate → Acetyl-CoA + Formate  (cytosol)
   Genes: B460_RS04940 or B460_RS04945
   MetaNetX MNXR4175

8. acetaldehyde dehydrogenase (acetylating), EC 1.2.1.10
   Acetaldehyde + Coenzyme A + Nicotinamide adenine dinucleotide ⇌ Acetyl-CoA + proton + Nicotinamide adenine dinucleotide - reduced  (cytosol)
   Genes: B460_RS04560
   MetaNetX MNXR353

9. Acetyl-CoA:carbon-dioxide ligase (ADP-forming), EC 6.4.1.2
   Acetyl-CoA + Carboxybiotin-carboxyl-carrier protein → Holocarboxylase (biotin covalent bound to Lys residue of apoC) + Malonyl-CoA  (cytosol)
   Genes: B460_RS11995 and B460_RS11990
   MetaNetX MNXR48676

10. phosphotransacetylase, EC 2.3.1.8
   Acetyl-CoA + hydrogenphosphate ⇌ Acetyl phosphate + Coenzyme A  (cytosol)
   Genes: B460_RS06655
   MetaNetX MNXR4502

11. acetate kinase, EC 2.7.2.1
   Acetate + ATP ⇌ Acetyl phosphate + ADP  (cytosol)
   Genes: B460_RS12045
   MetaNetX MNXR390

12. acylphosphatase (2), EC 3.6.1.7
   Acetyl phosphate + Water → Acetate + proton + hydrogenphosphate  (cytosol)
   Genes: B460_RS10540
   MetaNetX MNXR461

13. pyruvate oxidase, EC 1.2.2.2
   Water + Pyruvate + Ubiquinone-8 → Acetate + Carbon dioxide + Ubiquinol-8  (cytosol)
   Genes: B460_RS16485 or B460_RS16485
   MetaNetX MNXR55841

14. pyruvate decarboxylase, EC 4.1.1.1
   proton + Pyruvate → Acetaldehyde + Carbon dioxide  (cytosol)
   Genes: B460_RS04755
   MetaNetX MNXR4550

15. Hydroxyacylglutathione Hydrolase, EC 3.1.2.6
   Water + (R)-S-lactoylglutathionate(1-) → Reduced glutathione + proton + D-lactate  (cytosol)
   Genes: B460_RS11215
   Rhea 25248; KEGG R01736; MetaNetX MNXR100353

16. D-Lactate dehydrogenase irreversible, EC 1.1.2.4, 1.1.2.5
   2 Ferricytochrome c + D-lactate → 2 Ferrocytochrome C + 2 proton + Pyruvate  (cytosol)
   Genes: B460_RS16585 or B460_RS16405
   MetaNetX MNXR68632

17. D-lactate dehydrogenase, EC 1.1.2.4
   D-lactate + Ubiquinone-8 → Pyruvate + Ubiquinol-8  (cytosol)
   Genes: B460_RS16405 or B460_RS16585
   MetaNetX MNXR69308

18. Lactaldehyde Dehydrogenase, EC 1.2.1.22
   Water + (S)-lactaldehyde + Nicotinamide adenine dinucleotide → 2 proton + L-lactate + Nicotinamide adenine dinucleotide - reduced  (cytosol)
   Genes: B460_RS04655
   Rhea 14280; KEGG R01446; MetaNetX MNXR101018

19. L-Lactate dehydrogenase, irreversible
   2 Ferricytochrome c + L-lactate → 2 Ferrocytochrome C + 2 proton + Pyruvate  (cytosol)
   Genes: B460_RS05015 or B460_RS16800

20. L-Lactate dehydrogenase (ubiquinone), EC 1.1.2.3
   L-lactate + Ubiquinone-8 → Pyruvate + Ubiquinol-8  (cytosol)
   Genes: B460_RS16800 or B460_RS05015
   MetaNetX MNXR55668

21. L-Lactate dehydrogenase (menaquinone), EC 1.1.2.3
   L-lactate + Menaquinone 8 → Menaquinol 8 + Pyruvate  (cytosol)
   Genes: B460_RS16800 or B460_RS05015
   MetaNetX MNXR69304

22. Malic Enzyme (NADP), EC 1.1.1.40
   L-malate + Nicotinamide adenine dinucleotide phosphate → Carbon dioxide + Nicotinamide adenine dinucleotide phosphate - reduced + Pyruvate  (cytosol)
   Genes: B460_RS12000
   Rhea 18256; KEGG R00216; MetaNetX MNXR101443